Methylglyoxal Metabolism in an organism or community that the file does not name
Subsystem of SRR9275425.asm1 (Gibbons-Lab/2021_microbiome_course_data), a genome-scale metabolic model of an organism or community that the file does not name. It holds 4 reactions and 11 genes.
The model file names no subsystems; reactions are grouped by the subsystem or pathway that their identifiers have in BiGG, VMH, KEGG or MetaCyc, so a group may be only a fragment of its pathway.

reaction | equation | compartment | EC | gene rule | PMID
MGSA: Methylglyoxal synthase | Dihydroxyacetone phosphate -> Methylglyoxal + Phosphate | cytosol | 4.2.3.3 | k141_17_79 or k141_55_4 (can also be spontaneous) | -
ALR2: Aldose reductase (methylglyoxal) | H+ + Methylglyoxal + Nicotinamide adenine dinucleotide phosphate - reduced -> Acetol cytosol + Nicotinamide adenine dinucleotide phosphate | cytosol | 1.1.1.- | k141_21_1 or k141_22_1 or k141_24_18 or k141_36_40 or k141_56_2 or k141_58_20 or k141_58_54 | -
LALDO2x: D-Lactaldehyde:NAD+ 1-oxidoreductase | H+ + Methylglyoxal + Nicotinamide adenine dinucleotide - reduced -> D-Lactaldehyde + Nicotinamide adenine dinucleotide | cytosol | 1.1.1.78, 1.1.1.79 | k141_21_1 or k141_36_40 or k141_53_16 | -
LCARR: Lacaldehyde reductase (R-propane-1,2-diol forming) | H+ + D-Lactaldehyde + Nicotinamide adenine dinucleotide - reduced <-> (R)-Propane-1,2-diol + Nicotinamide adenine dinucleotide | cytosol | 1.1.1.77 | k141_17_118 or k141_21_1 | -

Genes: k141_21_1, k141_22_1, k141_24_18, k141_36_40, k141_56_2, k141_58_20, k141_58_54, k141_53_16, k141_17_118, k141_17_79, k141_55_4